One subsystem of AGORA 1.03 Lactobacillus reuteri SD2112, ATCC 55730, a genome-scale metabolic model of Lactobacillus reuteri SD2112, ATCC 55730: 5 reactions and 8 genes.

1. L-arabinitol:NADP oxidoreductase
   L-arabinitol + NADP+ <=> L-arabinose + H+ + NADPH  (cytosol)
   Genes: 491077.3.peg.1741 or 491077.3.peg.1782 or 491077.3.peg.20 or 491077.3.peg.321

2. L-arabinose isomerase, EC 5.3.1.4, 5.3.1.5
   L-arabinose <=> L-Ribulose  (cytosol)
   Genes: 491077.3.peg.1744

3. Lacaldehyde reductase (R-propane-1,2-diol forming), NADPH
   H+ + (R)-lactaldehyde + NADPH <=> (R)-propane-1,2-diol + NADP+  (cytosol)
   Genes: 491077.3.peg.71

4. L-ribulose-5-phosphate 3-epimerase
   L-Ribulose 5-phosphate <=> L-Xylulose 5-phosphate  (cytosol)
   Genes: 491077.3.peg.1309

5. L-ribulose-phosphate 4-epimerase, EC 5.1.3.4
   L-Ribulose 5-phosphate <=> D-xylulose 5-phosphate(2-)  (cytosol)
   Genes: 491077.3.peg.1745

Genes: 491077.3.peg.1741, 491077.3.peg.1782, 491077.3.peg.20, 491077.3.peg.321, 491077.3.peg.1744, 491077.3.peg.71, 491077.3.peg.1309, 491077.3.peg.1745

Subsystem: Pentose and glucuronate interconversions